One subsystem of CL_bin_14_pep (JianfengLiu1/Biohydrogen_GEMs_iMeta), a genome-scale metabolic model of an organism or community that the file does not name: 5 reactions and 4 genes.
The model file names no subsystems; reactions are grouped by the subsystem or pathway that their identifiers have in BiGG, VMH, KEGG or MetaCyc, so a group may be only a fragment of its pathway.

1. Aldehyde dehydrogenase  propanal  NAD
   H2O + Nicotinamide adenine dinucleotide + Propanal → 2 H+ + Nicotinamide adenine dinucleotide - reduced + Propionate (n-C3:0)  (cytosol)
   Genes: CL_bin_14_GM001058
   MetaNetX MNXR95751

2. Aldehyde dehydrogenase  aminoacetaldehyde  NAD
   Aminoacetaldehyde C2H5NO + H2O + Nicotinamide adenine dinucleotide → Glycine + 2 H+ + Nicotinamide adenine dinucleotide - reduced  (cytosol)
   Genes: CL_bin_14_GM001058
   MetaNetX MNXR95752

3. Aldehyde dehydrogenase  hexanal  NAD, EC 1.2.1.3, 1.2.1.36, 1.2.1.48, 1.2.1.5
   H2O + Hexanal + Nicotinamide adenine dinucleotide → 2 H+ + Hexanoate (n-C6:0) + Nicotinamide adenine dinucleotide - reduced  (cytosol)
   Genes: CL_bin_14_GM001058
   MetaNetX MNXR95758

4. Alpha N arabinofuranosidase
   Alpha L Arabinan + 3 H2O → 3 L-Arabinose  (extracellular space)
   Genes: CL_bin_14_GM000854 or CL_bin_14_GM000855
   MetaNetX MNXR100955

5. B phosphoglucomutase, EC 5.4.2.6
   Beta D glucose 6 phosphate ⇌ Beta D Glucose 1 phosphate  (cytosol)
   Genes: CL_bin_14_GM002107
   Rhea 20113, 20114; KEGG R02728; MetaNetX MNXR102549

Subsystem: Carbohydrates and related molecules